Path2Models BMID000000142518: Citrate cycle (TCA cycle)
Organism: Gordonibacter pamelaeae 7-10-1-b
18 reactions and 13 genes.
The model assigns no subsystems; reactions are grouped by the KEGG pathway of their KEGG reaction, so a group may be only a fragment of its pathway. Arrows are two-way because the pipeline did not curate directions.

- H(+) + oxalatosuccinate(3-) ⇌ CO(2) + 2-oxoglutarate in the intracellular. oxalosuccinate carboxy-lyase (2-oxoglutarate-forming) (EC 1.1.1.41, 1.1.1.42, 4.1.1.-), encoded by GPA_30360.
- 2 H(+) + CO(2) + 2 reduced ferredoxin + succinyl-CoA(5-) ⇌ CoA + 2 oxidized ferredoxin + 2-oxoglutarate in the intracellular. 2-oxoglutarate:ferredoxin oxidoreductase (decarboxylating) (EC 1.2.7.3), encoded by GPA_28790 or GPA_28800 or GPA_28830.
- NAD(+) + isocitrate(3-) ⇌ NADH(2-) + CO(2) + 2-oxoglutarate in the intracellular. Isocitrate:NAD+ oxidoreductase (decarboxylating) (EC 1.1.1.286, 1.1.1.41), encoded by GPA_30360.
- 2 H(+) + 2-oxoglutarate + Thiamine diphosphate ⇌ CO(2) + 3-Carboxy-1-hydroxypropyl-ThPP in the intracellular. R00621 (EC 1.2.4.2), encoded by GPA_28790 or GPA_28800 or GPA_28830.
- [Dihydrolipoyllysine-residue succinyltransferase] S-succinyldihydrolipoyllysine + Thiamine diphosphate ⇌ 3-Carboxy-1-hydroxypropyl-ThPP + Enzyme N6-(lipoyl)lysine in the intracellular. R03316 (EC 1.2.4.2), encoded by GPA_28790 or GPA_28800 or GPA_28830.
- H(+) + NADH(2-) + Enzyme N6-(lipoyl)lysine ⇌ dihydrolipoylprotein + NAD(+) in the intracellular. enzyme N6-(dihydrolipoyl)lysine:NAD+ oxidoreductase (EC 1.8.1.4), encoded by GPA_28790 or GPA_28800 or GPA_28830 or GPA_10310 or GPA_10320 or GPA_10330.
- dihydrolipoylprotein + succinyl-CoA(5-) ⇌ CoA + [Dihydrolipoyllysine-residue succinyltransferase] S-succinyldihydrolipoyllysine in the intracellular. succinyl-CoA:enzyme N6-(dihydrolipoyl)lysine S-succinyltransferase (EC 2.3.1.61), encoded by GPA_28790 or GPA_28800 or GPA_28830.
- dihydrolipoylprotein + acetyl-CoA(4-) ⇌ CoA + [Dihydrolipoyllysine-residue acetyltransferase] S-acetyldihydrolipoyllysine in the intracellular. acetyl-CoA:enzyme N6-(dihydrolipoyl)lysine S-acetyltransferase (EC 2.3.1.12), encoded by GPA_10310 or GPA_10320 or GPA_10330.
- H(+) + [Dihydrolipoyllysine-residue acetyltransferase] S-acetyldihydrolipoyllysine + Thiamine diphosphate ⇌ 2-Hydroxyethyl-ThPP + Enzyme N6-(lipoyl)lysine in the intracellular. R03270 (EC 1.2.4.1), encoded by GPA_10310 or GPA_10320 or GPA_10330.
- H(+) + H(+) + pyruvate + Thiamine diphosphate ⇌ CO(2) + 2-Hydroxyethyl-ThPP in the intracellular. pyruvate:thiamin diphosphate acetaldehydetransferase (decarboxylating) (EC 1.2.4.1, 2.2.1.6, 4.1.1.1), encoded by GPA_02220 or GPA_10310 or GPA_10320 or GPA_10330.
- H(+) + CO(2) + reduced ferredoxin + acetyl-CoA(4-) ⇌ CoA + oxidized ferredoxin + pyruvate in the intracellular. pyruvate:ferredoxin 2-oxidoreductase (CoA-acetylating) (EC 1.2.7.-, 1.2.7.1), encoded by GPA_10310 or GPA_10320 or GPA_10330 or GPA_21630.
- pyruvate + ATP + bicarbonate ⇌ H(+) + oxaloacetate + ADP + phosphate in the intracellular. Pyruvate:carbon-dioxide ligase (ADP-forming) (EC 6.4.1.1), encoded by GPA_07910.
- H2O + acetyl-CoA(4-) + oxaloacetate ⇌ H(+) + CoA + citrate in the intracellular. acetyl-CoA:oxaloacetate C-acetyltransferase (thioester-hydrolysing) (EC 2.3.3.1, 2.3.3.3, 4.1.3.7), encoded by GPA_12090.
- H2O + cis-aconitate(3-) ⇌ citrate in the intracellular. citrate hydro-lyase (cis-aconitate-forming) (EC 4.2.1.3, 4.2.1.4), encoded by GPA_30180.
- CoA + citrate + ATP ⇌ acetyl-CoA(4-) + oxaloacetate + ADP + phosphate in the intracellular. acetyl-CoA:oxaloacetate C-acetyltransferase [(pro-S)-carboxymethyl-forming, ADP-phosphorylating] (EC 2.3.3.8, 4.1.3.6), encoded by GPA_12090.
- H(+) + NADH(2-) + oxaloacetate ⇌ NAD(+) + (S)-malate in the intracellular. (S)-malate:NAD+ oxidoreductase (EC 1.1.1.299, 1.1.1.37, 1.1.1.38), encoded by GPA_31300.
- H(+) + oxalatosuccinate(3-) + NADPH ⇌ NADP(+) + isocitrate(3-) in the intracellular. Isocitrate:NADP+ oxidoreductase (EC 1.1.1.42), encoded by GPA_30360.
- H2O + cis-aconitate(3-) ⇌ isocitrate(3-) in the intracellular. isocitrate hydro-lyase (cis-aconitate-forming) (EC 4.2.1.3), encoded by GPA_30180.